Vitamin B6 metabolism in Borrelia afzelii (strain PKo)
Subsystem of Path2Models BMID000000142808, a genome-scale metabolic model of Borrelia afzelii (strain PKo). It holds 6 reactions and 1 gene.
The model assigns no subsystems; reactions are grouped by the KEGG pathway of their KEGG reaction, so a group may be only a fragment of its pathway. Arrows are two-way because the pipeline did not curate directions.

- H(+) + pyridoxamine 5'-phosphate(1-) + ADP <=> ATP + pyridoxaminium(1+) in the intracellular. ATP:pyridoxal 5'-phosphotransferase (EC 2.7.1.35), encoded by BafPKo_0793.
- H2O + pyridoxamine 5'-phosphate(1-) <=> pyridoxaminium(1+) + phosphate in the intracellular. pyridoxamine-5'-phosphate phosphohydrolase (EC 3.1.3.74), encoded by BafPKo_0793.
- H(+) + pyridoxine 5'-phosphate(2-) + ADP <=> ATP + pyridoxine in the intracellular. ATP:pyridoxine 5'-phosphotransferase (EC 2.7.1.-, 2.7.1.35), encoded by BafPKo_0793.
- H2O + pyridoxine 5'-phosphate(2-) <=> pyridoxine + phosphate in the intracellular. pyridoxine-5'-phosphate phosphohydrolase (EC 3.1.3.74), encoded by BafPKo_0793.
- H(+) + pyridoxal 5'-phosphate + ADP <=> ATP + pyridoxal in the intracellular. ATP:pyridoxal 5'-phosphotransferase (EC 2.7.1.35), encoded by BafPKo_0793.
- pyridoxal + phosphate <=> pyridoxal 5'-phosphate + H2O in the intracellular. pyridoxal-5'-phosphate phosphohydrolase (EC 3.1.3.74), encoded by BafPKo_0793.